Fatty acid synthesis in Weissella paramesenteroides ATCC 33313
Subsystem of AGORA 1.03 Weissella paramesenteroides ATCC 33313, a genome-scale metabolic model of Weissella paramesenteroides ATCC 33313. It holds 126 reactions and 13 genes.

1. 2-methylpropionyl-ACPmalonyl-[acyl-carrier-protein] C-acyltransferase (decarboxylating)
   2-methylpropionyl-ACP,isobutyryl-ACP + H+ + Malonyl-[acyl-carrier protein] -> 4-methyl-3-oxo-pentanoyl-ACP + acyl carrier protein + CO2  (cytosol)
   Genes: (585506.3.peg.1638 and 585506.3.peg.352) or (585506.3.peg.352 and 585506.3.peg.357)

2. 4-methyl-3-oxo-pentanoyl-ACPNADP+ oxidoreductase
   4-methyl-3-oxo-pentanoyl-ACP + H+ + NADPH <-> 4-methyl-3-hydroxy-pentanoyl-ACP + NADP+  (cytosol)
   Genes: 585506.3.peg.1692 or 585506.3.peg.353 or 585506.3.peg.449

3. 4-methyl-3-hydroxy-pentanoyl-ACP hydro-lyase
   4-methyl-3-hydroxy-pentanoyl-ACP -> 4-methyl-trans-pent-2-enoyl-ACP + H2O  (cytosol)
   Genes: 585506.3.peg.350 or 585506.3.peg.359

4. 4mtpent2eACP[c][e]:nad[c]P+ oxidoreductase (A-specific)
   4-methyl-trans-pent-2-enoyl-ACP + H+ + NADPH -> 4-methyl-pentanoyl-ACP + NADP+  (cytosol)
   Genes: 585506.3.peg.412

5. 4-methyl-pentanoyl-ACPmalonyl-[acyl-carrier-protein] C-acyltransferase (decarboxylating)
   4-methyl-pentanoyl-ACP + H+ + Malonyl-[acyl-carrier protein] -> 6-methyl-3-oxo-heptanoyl-ACP + acyl carrier protein + CO2  (cytosol)
   Genes: (585506.3.peg.1638 and 585506.3.peg.352) or (585506.3.peg.352 and 585506.3.peg.357)

6. 6-methyl-3-oxo-heptanoyl-ACPNADP+ oxidoreductase
   6-methyl-3-oxo-heptanoyl-ACP + H+ + NADPH <-> 6-methyl-3-hydroxy-heptanoyl-ACP + NADP+  (cytosol)
   Genes: 585506.3.peg.1692 or 585506.3.peg.353 or 585506.3.peg.449

7. 6-methyl-3-hydroxy-heptanoyl-ACP hydro-lyase
   6-methyl-3-hydroxy-heptanoyl-ACP -> 6-methyl-trans-hept-2-enoyl-ACP + H2O  (cytosol)
   Genes: 585506.3.peg.350 or 585506.3.peg.359

8. 6mthept2eACP[c][e]:nad[c]P+ oxidoreductase (A-specific)
   6-methyl-trans-hept-2-enoyl-ACP + H+ + NADPH -> 6-methyl-heptanoyl-ACP + NADP+  (cytosol)
   Genes: 585506.3.peg.412

9. 6-methyl-heptanoyl-ACPmalonyl-[acyl-carrier-protein] C-acyltransferase (decarboxylating)
   6-methyl-heptanoyl-ACP + H+ + Malonyl-[acyl-carrier protein] -> 8-methyl-3-oxo-nonanoyl-ACP + acyl carrier protein + CO2  (cytosol)
   Genes: (585506.3.peg.1638 and 585506.3.peg.352) or (585506.3.peg.352 and 585506.3.peg.357)

10. 8-methyl-3-oxo-nonanoyl-ACPNADP+ oxidoreductase
   8-methyl-3-oxo-nonanoyl-ACP + H+ + NADPH <-> 8-methyl-3-hydroxy-nonanoyl-ACP + NADP+  (cytosol)
   Genes: 585506.3.peg.1692 or 585506.3.peg.353 or 585506.3.peg.449

11. 8-methyl-3-hydroxy-nonanoyl-ACP hydro-lyase
   8-methyl-3-hydroxy-nonanoyl-ACP -> 8-methyl-trans-non-2-enoyl-ACP + H2O  (cytosol)
   Genes: 585506.3.peg.350 or 585506.3.peg.359

12. 8mtnon2eACP[c][e]:nad[c]P+ oxidoreductase (A-specific)
   8-methyl-trans-non-2-enoyl-ACP + H+ + NADPH -> 8-methyl-nonanoyl-ACP + NADP+  (cytosol)
   Genes: 585506.3.peg.412

13. 8-methyl-nonanoyl-ACPmalonyl-[acyl-carrier-protein] C-acyltransferase (decarboxylating)
   8-methyl-nonanoyl-ACP + H+ + Malonyl-[acyl-carrier protein] -> 10-methyl-3-oxo-undecanoyl-ACP + acyl carrier protein + CO2  (cytosol)
   Genes: (585506.3.peg.1638 and 585506.3.peg.352) or (585506.3.peg.352 and 585506.3.peg.357)

14. 10-methyl-3-oxo-undecanoyl-ACPNADP+ oxidoreductase
   10-methyl-3-oxo-undecanoyl-ACP + H+ + NADPH <-> 10-methyl-3-hydroxy-undecanoyl-ACP + NADP+  (cytosol)
   Genes: 585506.3.peg.1692 or 585506.3.peg.353 or 585506.3.peg.449

15. 10-methyl-3-hydroxy-undecanoyl-ACP hydro-lyase
   10-methyl-3-hydroxy-undecanoyl-ACP -> 10-methyl-trans-undec-2-enoyl-ACP + H2O  (cytosol)
   Genes: 585506.3.peg.350 or 585506.3.peg.359

16. 10mtundec2eACP[c][e]:nad[c]P+ oxidoreductase (A-specific)
   10-methyl-trans-undec-2-enoyl-ACP + H+ + NADPH -> 10-methyl-undecanoyl-ACP + NADP+  (cytosol)
   Genes: 585506.3.peg.412

17. 10-methyl-undecanoyl-ACPmalonyl-[acyl-carrier-protein] C-acyltransferase (decarboxylating)
   10-methyl-undecanoyl-ACP + H+ + Malonyl-[acyl-carrier protein] -> 12-methyl-3-oxo-tridecanoyl-ACP + acyl carrier protein + CO2  (cytosol)
   Genes: (585506.3.peg.1638 and 585506.3.peg.352) or (585506.3.peg.352 and 585506.3.peg.357)

18. 12-methyl-3-oxo-tridecanoyl-ACPNADP+ oxidoreductase
   12-methyl-3-oxo-tridecanoyl-ACP + H+ + NADPH <-> 12-methyl-3-hydroxy-tridecanoyl-ACP + NADP+  (cytosol)
   Genes: 585506.3.peg.1692 or 585506.3.peg.353 or 585506.3.peg.449

19. 12-methyl-3-hydroxy-tridecanoyl-ACP hydro-lyase
   12-methyl-3-hydroxy-tridecanoyl-ACP -> 12-methyl-trans-tridec-2-enoyl-ACP + H2O  (cytosol)
   Genes: 585506.3.peg.350 or 585506.3.peg.359

20. 12mttritec2eACP[c][e]:nad[c]P+ oxidoreductase (A-specific)
   12-methyl-trans-tridec-2-enoyl-ACP + H+ + NADPH -> 12-methyl-tridecanoyl-ACP + NADP+  (cytosol)
   Genes: 585506.3.peg.412

21. 12-methyl-tridecanoyl-ACPmalonyl-[acyl-carrier-protein] C-acyltransferase (decarboxylating)
   12-methyl-tridecanoyl-ACP + H+ + Malonyl-[acyl-carrier protein] -> 14-methyl-3-oxo-pentadecanoyl-ACP + acyl carrier protein + CO2  (cytosol)
   Genes: (585506.3.peg.1638 and 585506.3.peg.352) or (585506.3.peg.352 and 585506.3.peg.357)

22. 14-methyl-3-oxo-pentadecanoyl-ACPNADP+ oxidoreductase
   14-methyl-3-oxo-pentadecanoyl-ACP + H+ + NADPH <-> 14-methyl-3-hydroxy-pentadecanoyl-ACP + NADP+  (cytosol)
   Genes: 585506.3.peg.1692 or 585506.3.peg.353 or 585506.3.peg.449

23. 14-methyl-3-hydroxy-pentadecanoyl-ACP hydro-lyase
   14-methyl-3-hydroxy-pentadecanoyl-ACP -> 14-methyl-trans-pentadec-2-enoyl-ACP + H2O  (cytosol)
   Genes: 585506.3.peg.350 or 585506.3.peg.359

24. 14mtpentdec2eACP[c][e]:nad[c]P+ oxidoreductase (A-specific)
   14-methyl-trans-pentadec-2-enoyl-ACP + H+ + NADPH -> 14-methyl-pentadecanoyl-ACP + NADP+  (cytosol)
   Genes: 585506.3.peg.412

25. acyl-[acyl-carrier-protein] synthetase  (n-C12:0), EC 6.2.1.
   acyl carrier protein + ATP + laurate -> AMP + Dodecanoyl-ACP (n-C12:0ACP) + Diphosphate  (cytosol)

26. 3-oxoacyl-[acyl-carrier-protein] synthase (n-C14:0), EC 2.3.1.86
   Dodecanoyl-ACP (n-C12:0ACP) + H+ + Malonyl-[acyl-carrier protein] -> 3-Oxotetradecanoyl-[acyl-carrier protein] + acyl carrier protein + CO2  (cytosol)
   Genes: (585506.3.peg.1638 and 585506.3.peg.352) or (585506.3.peg.352 and 585506.3.peg.357)

27. 3-oxoacyl-[acyl-carrier-protein] reductase (n-C14:0), EC 1.1.1.100, 2.3.1.-, 2.3.1.85
   3-Oxotetradecanoyl-[acyl-carrier protein] + H+ + NADPH <-> (R)-3-Hydroxytetradecanoyl-[acyl-carrier protein] + NADP+  (cytosol)
   Genes: 585506.3.peg.1692 or 585506.3.peg.353 or 585506.3.peg.449

28. 3-hydroxyacyl-[acyl-carrier-protein] dehydratase (n-C14:0), EC 2.3.1.-, 2.3.1.85, 2.3.1.86
   (R)-3-Hydroxytetradecanoyl-[acyl-carrier protein] -> H2O + trans-Tetradec-2-enoyl-[acyl-carrier protein]  (cytosol)
   Genes: 585506.3.peg.350 or 585506.3.peg.359

29. enoyl-[acyl-carrier-protein] reductase (NADPH) (n-C14:0), EC 2.3.1.86
   H+ + NADPH + trans-Tetradec-2-enoyl-[acyl-carrier protein] -> Myristoyl-ACP (n-C14:0ACP) + NADP+  (cytosol)
   Genes: 585506.3.peg.412

30. 3-oxoacyl-[acyl-carrier-protein] synthase (n-C16:0), EC 2.3.1.86
   H+ + Malonyl-[acyl-carrier protein] + Myristoyl-ACP (n-C14:0ACP) -> 3-Oxohexadecanoyl-[acyl-carrier protein] + acyl carrier protein + CO2  (cytosol)
   Genes: (585506.3.peg.1638 and 585506.3.peg.352) or (585506.3.peg.352 and 585506.3.peg.357)

31. 3-oxoacyl-[acyl-carrier-protein] reductase (n-C16:0), EC 1.1.1.100, 2.3.1.-, 2.3.1.85
   3-Oxohexadecanoyl-[acyl-carrier protein] + H+ + NADPH <-> R-3-hydroxypalmitoyl-[acyl-carrier protein] + NADP+  (cytosol)
   Genes: 585506.3.peg.1692 or 585506.3.peg.353 or 585506.3.peg.449

32. 3-hydroxyacyl-[acyl-carrier-protein] dehydratase (n-C16:0), EC 2.3.1.-, 2.3.1.85, 2.3.1.86
   R-3-hydroxypalmitoyl-[acyl-carrier protein] -> H2O + trans-Hexadec-2-enoyl-[acyl-carrier protein]  (cytosol)
   Genes: 585506.3.peg.350 or 585506.3.peg.359

33. enoyl-[acyl-carrier-protein] reductase (NADPH) (n-C16:0), EC 1.3.1.10
   H+ + NADPH + trans-Hexadec-2-enoyl-[acyl-carrier protein] -> NADP+ + Palmitoyl-ACP (n-C16:0ACP)  (cytosol)
   Genes: 585506.3.peg.412

34. 3-oxoacyl-[acyl-carrier-protein] synthase (n-C18:0), EC 2.3.1.41
   H+ + Malonyl-[acyl-carrier protein] + Palmitoyl-ACP (n-C16:0ACP) -> 3-Oxooctadecanoyl-[acyl-carrier protein] + acyl carrier protein + CO2  (cytosol)
   Genes: (585506.3.peg.1638 and 585506.3.peg.352) or (585506.3.peg.352 and 585506.3.peg.357)

35. 3-oxoacyl-[acyl-carrier-protein] reductase (n-C18:0), EC 1.1.1.100
   3-Oxooctadecanoyl-[acyl-carrier protein] + H+ + NADPH <-> (R)-3-Hydroxyoctadecanoyl-[acyl-carrier protein] + NADP+  (cytosol)
   Genes: 585506.3.peg.1692 or 585506.3.peg.353 or 585506.3.peg.449

36. 3-hydroxyacyl-[acyl-carrier-protein] dehydratase (n-C18:0), EC 2.3.1.-, 4.2.1.-, 4.2.1.61
   (R)-3-Hydroxyoctadecanoyl-[acyl-carrier protein] -> H2O + trans-octadec-2-enoyl-[acyl-carrier protein]  (cytosol)
   Genes: 585506.3.peg.350 or 585506.3.peg.359

37. enoyl-[acyl-carrier-protein] reductase (NADPH) (n-C18:0), EC 1.3.1.10
   H+ + NADPH + trans-octadec-2-enoyl-[acyl-carrier protein] -> NADP+ + Octadecanoyl-ACP (n-C18:0ACP)  (cytosol)
   Genes: 585506.3.peg.412

38. 3-hydroxy-palmetoyl-ACP synthesis
   2 H+ + Malonyl-[acyl-carrier protein] + Myristoyl-ACP (n-C14:0ACP) + NADPH -> R-3-hydroxypalmitoyl-[acyl-carrier protein] + acyl carrier protein + CO2 + NADP+  (cytosol)

39. 3-methylbutanoyl-ACPmalonyl-[acyl-carrier-protein] C-acyltransferase (decarboxylating)
   3-methylbutanoyl-ACP,isovaleryl-ACP + H+ + Malonyl-[acyl-carrier protein] -> 5-methyl-3-oxo-hexanoyl-ACP + acyl carrier protein + CO2  (cytosol)
   Genes: (585506.3.peg.1638 and 585506.3.peg.352) or (585506.3.peg.352 and 585506.3.peg.357)

40. 5-methyl-3-oxo-hexanoyl-ACPNADP+ oxidoreductase
   5-methyl-3-oxo-hexanoyl-ACP + H+ + NADPH <-> 5-methyl-3-hydroxy-hexanoyl-ACP + NADP+  (cytosol)
   Genes: 585506.3.peg.1692 or 585506.3.peg.353 or 585506.3.peg.449

41. 5-methyl-3-hydroxy-hexanoyl-ACP hydro-lyase
   5-methyl-3-hydroxy-hexanoyl-ACP -> 5-methyl-trans-hex-2-enoyl-ACP + H2O  (cytosol)
   Genes: 585506.3.peg.350 or 585506.3.peg.359

42. 5mthex2eACP[c][e]:nad[c]P+ oxidoreductase (A-specific)
   5-methyl-trans-hex-2-enoyl-ACP + H+ + NADPH -> 5-methyl-hexanoyl-ACP + NADP+  (cytosol)
   Genes: 585506.3.peg.412

43. 5-methyl-hexanoyl-ACPmalonyl-[acyl-carrier-protein] C-acyltransferase (decarboxylating)
   5-methyl-hexanoyl-ACP + H+ + Malonyl-[acyl-carrier protein] -> 7-methyl-3-oxo-octanoyl-ACP + acyl carrier protein + CO2  (cytosol)
   Genes: (585506.3.peg.1638 and 585506.3.peg.352) or (585506.3.peg.352 and 585506.3.peg.357)

44. 7-methyl-3-oxo-octanoyl-ACPNADP+ oxidoreductase
   7-methyl-3-oxo-octanoyl-ACP + H+ + NADPH <-> 7-methyl-3-hydroxy-octanoyl-ACP + NADP+  (cytosol)
   Genes: 585506.3.peg.1692 or 585506.3.peg.353 or 585506.3.peg.449

45. 7-methyl-3-hydroxy-octanoyl-ACP hydro-lyase
   7-methyl-3-hydroxy-octanoyl-ACP -> 7-methyl-trans-oct-2-enoyl-ACP + H2O  (cytosol)
   Genes: 585506.3.peg.350 or 585506.3.peg.359

46. 7mtoct2eACP[c][e]:nad[c]P+ oxidoreductase (A-specific)
   7-methyl-trans-oct-2-enoyl-ACP + H+ + NADPH -> 7-methyl-octanoyl-ACP + NADP+  (cytosol)
   Genes: 585506.3.peg.412

47. 7-methyl-octanoyl-ACPmalonyl-[acyl-carrier-protein] C-acyltransferase (decarboxylating)
   7-methyl-octanoyl-ACP + H+ + Malonyl-[acyl-carrier protein] -> 9-methyl-3-oxo-decanoyl-ACP + acyl carrier protein + CO2  (cytosol)
   Genes: (585506.3.peg.1638 and 585506.3.peg.352) or (585506.3.peg.352 and 585506.3.peg.357)

48. 9-methyl-3-oxo-decanoyl-ACPNADP+ oxidoreductase
   9-methyl-3-oxo-decanoyl-ACP + H+ + NADPH <-> 9-methyl-3-hydroxy-decanoyl-ACP + NADP+  (cytosol)
   Genes: 585506.3.peg.1692 or 585506.3.peg.353 or 585506.3.peg.449

49. 9-methyl-3-hydroxy-decanoyl-ACP hydro-lyase
   9-methyl-3-hydroxy-decanoyl-ACP -> 9-methyl-trans-dec-2-enoyl-ACP + H2O  (cytosol)
   Genes: 585506.3.peg.350 or 585506.3.peg.359

50. 9mtdec2eACP[c][e]:nad[c]P+ oxidoreductase (A-specific
   9-methyl-trans-dec-2-enoyl-ACP + H+ + NADPH -> 9-methyl-decanoyl-ACP + NADP+  (cytosol)
   Genes: 585506.3.peg.412

51. 9-methyl-decanoyl-ACPmalonyl-[acyl-carrier-protein] C-acyltransferase (decarboxylating)
   9-methyl-decanoyl-ACP + H+ + Malonyl-[acyl-carrier protein] -> 11-methyl-3-oxo-dodecanoyl-ACP + acyl carrier protein + CO2  (cytosol)
   Genes: (585506.3.peg.1638 and 585506.3.peg.352) or (585506.3.peg.352 and 585506.3.peg.357)

52. 11-methyl-3-oxo-dodecanoyl-ACPNADP+ oxidoreductase
   11-methyl-3-oxo-dodecanoyl-ACP + H+ + NADPH <-> 11-methyl-3-hydroxy-dodecanoyl-ACP + NADP+  (cytosol)
   Genes: 585506.3.peg.1692 or 585506.3.peg.353 or 585506.3.peg.449

53. 11-methyl-3-hydroxy-dodecanoyl-ACP hydro-lyase
   11-methyl-3-hydroxy-dodecanoyl-ACP -> 11-methyl-trans-dodec-2-enoyl-ACP + H2O  (cytosol)
   Genes: 585506.3.peg.350 or 585506.3.peg.359

54. 11mtddec2eACP[c][e]:nad[c]P+ oxidoreductase (A-specific)
   11-methyl-trans-dodec-2-enoyl-ACP + H+ + NADPH -> 11-methyl-dodecanoyl-ACP + NADP+  (cytosol)
   Genes: 585506.3.peg.412

55. 11-methyl-dodecanoyl-ACPmalonyl-[acyl-carrier-protein] C-acyltransferase (decarboxylating)
   11-methyl-dodecanoyl-ACP + H+ + Malonyl-[acyl-carrier protein] -> 13-methyl-3-oxo-tetra-decanoyl-ACP + acyl carrier protein + CO2  (cytosol)
   Genes: (585506.3.peg.1638 and 585506.3.peg.352) or (585506.3.peg.352 and 585506.3.peg.357)

56. 13-methyl-3-oxo-tetra-decanoyl-ACPNADP+ oxidoreductase
   13-methyl-3-oxo-tetra-decanoyl-ACP + H+ + NADPH <-> 13-methyl-3-hydroxy-tetra-decanoyl-ACP + NADP+  (cytosol)
   Genes: 585506.3.peg.1692 or 585506.3.peg.353 or 585506.3.peg.449

57. 13-methyl-3-hydroxy-tetra-decanoyl-ACP hydro-lyase
   13-methyl-3-hydroxy-tetra-decanoyl-ACP -> 13-methyl-trans-tetra-dec-2-enoyl-ACP + H2O  (cytosol)
   Genes: 585506.3.peg.350 or 585506.3.peg.359

58. 13mtmrs2eACP[c][e]:nad[c]P+ oxidoreductase (A-specific)
   13-methyl-trans-tetra-dec-2-enoyl-ACP + H+ + NADPH -> 13-methyl-tetra-decanoyl-ACP + NADP+  (cytosol)
   Genes: 585506.3.peg.412

59. 13-methyl-tetra-decanoyl-ACPmalonyl-[acyl-carrier-protein] C-acyltransferase (decarboxylating)
   13-methyl-tetra-decanoyl-ACP + H+ + Malonyl-[acyl-carrier protein] -> 15-methyl-3-oxo-hexa-decanoyl-ACP + acyl carrier protein + CO2  (cytosol)
   Genes: (585506.3.peg.1638 and 585506.3.peg.352) or (585506.3.peg.352 and 585506.3.peg.357)

60. 15-methyl-3-oxo-hexa-decanoyl-ACPNADP+ oxidoreductase
   15-methyl-3-oxo-hexa-decanoyl-ACP + H+ + NADPH <-> 15-methyl-3-hydroxy-hexa-decanoyl-ACP + NADP+  (cytosol)
   Genes: 585506.3.peg.1692 or 585506.3.peg.353 or 585506.3.peg.449

61. 15-methyl-3-hydroxy-hexa-decanoyl-ACP hydro-lyase
   15-methyl-3-hydroxy-hexa-decanoyl-ACP -> 15-methyl-trans-hexa-dec-2-enoyl-ACP + H2O  (cytosol)
   Genes: 585506.3.peg.350 or 585506.3.peg.359

62. 15mtpalm2eACP[c][e]:nad[c]P+ oxidoreductase (A-specific)
   15-methyl-trans-hexa-dec-2-enoyl-ACP + H+ + NADPH -> 15-methyl-hexa-decanoyl-ACP + NADP+  (cytosol)
   Genes: 585506.3.peg.412

63. 4-methyl-3-oxo-hexanoyl-ACPmalonyl-[acyl-carrier-protein] C-acyltransferase (decarboxylating)
   2-methylbutanoyl-ACP,2-methylbutyryl-ACP + H+ + Malonyl-[acyl-carrier protein] -> 4-methyl-3-oxo-hexanoyl-ACP + acyl carrier protein + CO2  (cytosol)
   Genes: (585506.3.peg.1638 and 585506.3.peg.352) or (585506.3.peg.352 and 585506.3.peg.357)

64. 4-methyl-3-oxo-hexanoyl-ACPNADP+ oxidoreductase
   4-methyl-3-oxo-hexanoyl-ACP + H+ + NADPH <-> 4-methyl-3-hydroxy-hexanoyl-ACP + NADP+  (cytosol)
   Genes: 585506.3.peg.1692 or 585506.3.peg.353 or 585506.3.peg.449

65. 4-methyl-3-hydroxy-hexanoyl-ACP hydro-lyase
   4-methyl-3-hydroxy-hexanoyl-ACP -> 4-methyl-trans-hex-2-enoyl-ACP + H2O  (cytosol)
   Genes: 585506.3.peg.350 or 585506.3.peg.359

66. 4mthex2eACP[c][e]:nad[c]P+ oxidoreductase (A-specific)
   4-methyl-trans-hex-2-enoyl-ACP + H+ + NADPH -> 4-methyl-hexanoyl-ACP + NADP+  (cytosol)
   Genes: 585506.3.peg.412

67. 4-methyl-hexanoyl-ACPmalonyl-[acyl-carrier-protein] C-acyltransferase (decarboxylating)
   4-methyl-hexanoyl-ACP + H+ + Malonyl-[acyl-carrier protein] -> 6-methyl-3-oxo-octanoyl-ACP + acyl carrier protein + CO2  (cytosol)
   Genes: (585506.3.peg.1638 and 585506.3.peg.352) or (585506.3.peg.352 and 585506.3.peg.357)

68. 6-methyl-3-oxo-octanoyl-ACPNADP+ oxidoreductase
   6-methyl-3-oxo-octanoyl-ACP + H+ + NADPH <-> 6-methyl-3-hydroxy-octanoyl-ACP + NADP+  (cytosol)
   Genes: 585506.3.peg.1692 or 585506.3.peg.353 or 585506.3.peg.449

69. 6-methyl-3-hydroxy-octanoyl-ACP hydro-lyase
   6-methyl-3-hydroxy-octanoyl-ACP -> 6-methyl-trans-oct-2-enoyl-ACP + H2O  (cytosol)
   Genes: 585506.3.peg.350 or 585506.3.peg.359

70. 6mtoct2eACP[c][e]:nad[c]P+ oxidoreductase (A-specific)
   6-methyl-trans-oct-2-enoyl-ACP + H+ + NADPH -> 6-methyl-octanoyl-ACP + NADP+  (cytosol)
   Genes: 585506.3.peg.412

71. 6-methyl-octanoyl-ACPmalonyl-[acyl-carrier-protein] C-acyltransferase (decarboxylating)
   6-methyl-octanoyl-ACP + H+ + Malonyl-[acyl-carrier protein] -> 8-methyl-3-oxo-decanoyl-ACP + acyl carrier protein + CO2  (cytosol)
   Genes: (585506.3.peg.1638 and 585506.3.peg.352) or (585506.3.peg.352 and 585506.3.peg.357)

72. 8-methyl-3-oxo-decanoyl-ACPNADP+ oxidoreductase
   8-methyl-3-oxo-decanoyl-ACP + H+ + NADPH <-> 8-methyl-3-hydroxy-decanoyl-ACP + NADP+  (cytosol)
   Genes: 585506.3.peg.1692 or 585506.3.peg.353 or 585506.3.peg.449

73. 8-methyl-3-hydroxy-decanoyl-ACP hydro-lyase
   8-methyl-3-hydroxy-decanoyl-ACP -> 8-methyl-trans-dec-2-enoyl-ACP + H2O  (cytosol)
   Genes: 585506.3.peg.350 or 585506.3.peg.359

74. 8mtdec2eACP[c][e]:nad[c]P+ oxidoreductase (A-specific)
   8-methyl-trans-dec-2-enoyl-ACP + H+ + NADPH -> 8-methyl-decanoyl-ACP + NADP+  (cytosol)
   Genes: 585506.3.peg.412

75. 8-methyl-decanoyl-ACPmalonyl-[acyl-carrier-protein] C-acyltransferase (decarboxylating)
   8-methyl-decanoyl-ACP + H+ + Malonyl-[acyl-carrier protein] -> 10-methyl-3-oxo-dodecanoyl-ACP + acyl carrier protein + CO2  (cytosol)
   Genes: (585506.3.peg.1638 and 585506.3.peg.352) or (585506.3.peg.352 and 585506.3.peg.357)

76. 10-methyl-3-oxo-dodecanoyl-ACPNADP+ oxidoreductase
   10-methyl-3-oxo-dodecanoyl-ACP + H+ + NADPH <-> 10-methyl-3-hydroxy-dodecanoyl-ACP + NADP+  (cytosol)
   Genes: 585506.3.peg.1692 or 585506.3.peg.353 or 585506.3.peg.449

77. 10-methyl-3-hydroxy-dodecanoyl-ACP hydro-lyase
   10-methyl-3-hydroxy-dodecanoyl-ACP -> 10-methyl-trans-dodec-2-enoyl-ACP + H2O  (cytosol)
   Genes: 585506.3.peg.350 or 585506.3.peg.359

78. 10mtddec2eACP[c][e]:nad[c]P+ oxidoreductase (A-specific)
   10-methyl-trans-dodec-2-enoyl-ACP + H+ + NADPH -> 10-methyl-dodecanoyl-ACP + NADP+  (cytosol)
   Genes: 585506.3.peg.412

79. 10-methyl-dodecanoyl-ACPmalonyl-[acyl-carrier-protein] C-acyltransferase (decarboxylating)
   10-methyl-dodecanoyl-ACP + H+ + Malonyl-[acyl-carrier protein] -> 12-methyl-3-oxo-tetra-decanoyl-ACP + acyl carrier protein + CO2  (cytosol)
   Genes: (585506.3.peg.1638 and 585506.3.peg.352) or (585506.3.peg.352 and 585506.3.peg.357)

80. 12-methyl-3-oxo-tetra-decanoyl-ACPNADP+ oxidoreductase
   12-methyl-3-oxo-tetra-decanoyl-ACP + H+ + NADPH <-> 12-methyl-3-hydroxy-tetra-decanoyl-ACP + NADP+  (cytosol)
   Genes: 585506.3.peg.1692 or 585506.3.peg.353 or 585506.3.peg.449

81. 12-methyl-3-hydroxy-tetra-decanoyl-ACP hydro-lyase
   12-methyl-3-hydroxy-tetra-decanoyl-ACP -> 12-methyl-trans-tetra-dec-2-enoyl-ACP + H2O  (cytosol)
   Genes: 585506.3.peg.350 or 585506.3.peg.359

82. 12mtmrs2eACP[c][e]:nad[c]P+ oxidoreductase (A-specific)
   12-methyl-trans-tetra-dec-2-enoyl-ACP + H+ + NADPH -> 12-methyl-tetra-decanoyl-ACP + NADP+  (cytosol)
   Genes: 585506.3.peg.412

83. 12-methyl-tetra-decanoyl-ACPmalonyl-[acyl-carrier-protein] C-acyltransferase (decarboxylating)
   12-methyl-tetra-decanoyl-ACP + H+ + Malonyl-[acyl-carrier protein] -> 14-methyl-3-oxo-hexa-decanoyl-ACP + acyl carrier protein + CO2  (cytosol)
   Genes: (585506.3.peg.1638 and 585506.3.peg.352) or (585506.3.peg.352 and 585506.3.peg.357)

84. 14-methyl-3-oxo-hexa-decanoyl-ACPNADP+ oxidoreductase
   14-methyl-3-oxo-hexa-decanoyl-ACP + H+ + NADPH <-> 14-methyl-3-hydroxy-hexa-decanoyl-ACP + NADP+  (cytosol)
   Genes: 585506.3.peg.1692 or 585506.3.peg.353 or 585506.3.peg.449

85. 14-methyl-3-hydroxy-hexa-decanoyl-ACP hydro-lyase
   14-methyl-3-hydroxy-hexa-decanoyl-ACP -> 14-methyl-trans-hexa-dec-2-enoyl-ACP + H2O  (cytosol)
   Genes: 585506.3.peg.350 or 585506.3.peg.359

86. 14mtpalm2eACP[c][e]:nad[c]P+ oxidoreductase (A-specific)
   14-methyl-trans-hexa-dec-2-enoyl-ACP + H+ + NADPH -> 14-methyl-hexa-decanoyl-ACP + NADP+  (cytosol)
   Genes: 585506.3.peg.412

87. fatty-acid--CoA ligase (tetradecanoate)
   ATP + CoA + tetradecanoate (n-C14:0) <-> AMP + Diphosphate + Tetradecanoyl-CoA (n-C14:0CoA)  (cytosol)
   Genes: 585506.3.peg.1405 and 585506.3.peg.1407

88. fatty-acid--CoA ligase (hexadecanoate), EC 6.2.1.3
   ATP + CoA + Hexadecanoate (n-C16:0) <-> AMP + Palmitoyl-CoA (n-C16:0CoA) + Diphosphate  (cytosol)
   Genes: 585506.3.peg.1405 and 585506.3.peg.1407

89. Fatty-Acid- Coenzyme A Ligase (Hexadecenoate)
   ATP + CoA + Hexadecenoate (n-C16:1) <-> AMP + Hexadecenoyl-CoA (n-C16:1CoA) + Diphosphate  (cytosol)
   Genes: 585506.3.peg.1405 and 585506.3.peg.1407

90. fatty-acid--CoA ligase (octadecanoate), EC 6.2.1.3
   ATP + CoA + octadecanoate (n-C18:0) <-> AMP + Diphosphate + Stearoyl-CoA (n-C18:0CoA)  (cytosol)
   Genes: 585506.3.peg.1405 and 585506.3.peg.1407

91. fatty-acid--CoA ligase (octadecenoate)
   ATP + CoA + octadecenoate (n-C18:1) <-> AMP + Octadecenoyl-CoA (n-C18:1CoA) + Diphosphate  (cytosol)
   Genes: 585506.3.peg.1405 and 585506.3.peg.1407

92. fatty-acid--CoA ligase (ANTEISO15)
   ATP + CoA + Fatty acid (Anteiso-C15:0) <-> fa4coa,Anteiso-C15:0 CoA Anteisopentadecanoyl-CoA + AMP + Diphosphate  (cytosol)
   Genes: 585506.3.peg.1405 and 585506.3.peg.1407

93. fatty-acid--CoA ligase (ANTEISO17)
   ATP + CoA + Fatty acid (Anteiso-C17:0) <-> fa12coa,Anteiso-C17:0 CoA Anteisoheptadecanoyl-CoA + AMP + Diphosphate  (cytosol)
   Genes: 585506.3.peg.1405 and 585506.3.peg.1407

94. fatty-acid--CoA ligase (ISO14)
   ATP + CoA + Fatty acid (Iso-C14:0) <-> AMP + fa1coa,Iso-C14:0 CoA Isotetradecanoyl-CoA + Diphosphate  (cytosol)
   Genes: 585506.3.peg.1405 and 585506.3.peg.1407

95. fatty-acid--CoA ligase (ISO15)
   ATP + CoA + Fatty acid (Iso-C15:0) <-> AMP + fa3coa,Iso-C15:0 CoA Isopentadecanoyl-CoA + Diphosphate  (cytosol)
   Genes: 585506.3.peg.1405 and 585506.3.peg.1407

96. fatty-acid--CoA ligase (ISO16)
   ATP + CoA + Fatty acid (iso-C16:0) <-> AMP + fa6coa,Iso-C16:0 CoA Isohexadecanoyl-CoA + Diphosphate  (cytosol)
   Genes: 585506.3.peg.1405 and 585506.3.peg.1407

97. fatty-acid--CoA ligase (ISO17)
   ATP + CoA + Fatty acid (Iso-C17:0) <-> AMP + fa11coa, Iso-C17:0 CoA Isoheptadecanoyl-CoA + Diphosphate  (cytosol)
   Genes: 585506.3.peg.1405 and 585506.3.peg.1407

98. 3-hydroxyacyl-CoA dehydrogenase (acetoacetyl-CoA), EC 1.1.1.35
   Acetoacetyl-CoA + H+ + NADH <-> (S)-3-hydroxybutanoyl-CoA(4-) + NAD+  (cytosol)
   Genes: 585506.3.peg.1571 or 585506.3.peg.418

99. 3-hydroxyacyl-CoA dehydrogenase (3-oxohexanoyl-CoA), EC 1.1.1.211, 1.1.1.35
   3-Oxohexanoyl-CoA + H+ + NADH <-> (S)-3-Hydroxyhexanoyl-CoA + NAD+  (cytosol)
   Genes: 585506.3.peg.1571 or 585506.3.peg.418

100. 3-hydroxyacyl-CoA dehydrogenase (3-oxooctanoyl-CoA), EC 1.1.1.211, 1.1.1.35
   3-Oxooctanoyl-CoA + H+ + NADH <-> (S)-3-Hydroxyoctanoyl-CoA + NAD+  (cytosol)
   Genes: 585506.3.peg.1571 or 585506.3.peg.418

101. 3-hydroxyacyl-CoA dehydrogenase (3-oxodecanoyl-CoA), EC 1.1.1.211, 1.1.1.35
   3-Oxodecanoyl-CoA + H+ + NADH <-> (S)-3-Hydroxydecanoyl-CoA + NAD+  (cytosol)
   Genes: 585506.3.peg.1571 or 585506.3.peg.418

102. 3-hydroxyacyl-CoA dehydrogenase (3-oxododecanoyl-CoA), EC 1.1.1.211, 1.1.1.35
   3-Oxododecanoyl-CoA + H+ + NADH <-> (S)-3-Hydroxydodecanoyl-CoA + NAD+  (cytosol)
   Genes: 585506.3.peg.1571 or 585506.3.peg.418

103. 3-hydroxyacyl-CoA dehydrogenase (3-oxotetradecanoyl-CoA), EC 1.1.1.211, 1.1.1.35
   3-Oxotetradecanoyl-CoA + H+ + NADH <-> (S)-3-Hydroxytetradecanoyl-CoA + NAD+  (cytosol)
   Genes: 585506.3.peg.1571 or 585506.3.peg.418

104. 3-hydroxyacyl-CoA dehydrogenase (3-oxohexadecanoyl-CoA), EC 1.1.1.211, 1.1.1.35
   3-oxopalmitoyl-CoA(4-) + H+ + NADH <-> (S)-3-Hydroxyhexadecanoyl-CoA + NAD+  (cytosol)
   Genes: 585506.3.peg.1571 or 585506.3.peg.418

105. 3-hydroxyacyl-CoA dehydrogenase (2-Methylacetoacetyl-CoA), EC 1.1.1.178, 1.1.1.35
   (2S,3S)-3-hydroxy-2-methylbutanoyl-CoA(4-) + NAD+ <-> 2-methylacetoacetyl-CoA(4-) + H+ + NADH  (cytosol)
   Genes: 585506.3.peg.1571 or 585506.3.peg.418

106. 3-hydroxyadipyl-CoA dehydrogenase (NADH), EC 1.1.1.157, 1.1.1.35
   (3S)-3-Hydroxyadipyl-CoA + NAD+ -> H+ + NADH + 3-Oxoadipyl-CoA  (cytosol)
   Genes: 585506.3.peg.1571 or 585506.3.peg.418

107. beta-ketoacyl-ACP synthase, EC 2.3.1.-, 2.3.1.179, 2.3.1.180
   Acetyl-ACP + H+ + Malonyl-[acyl-carrier protein] -> acyl carrier protein + Acetoacetyl-ACP + CO2  (cytosol)
   Genes: (585506.3.peg.1638 and 585506.3.peg.352) or (585506.3.peg.352 and 585506.3.peg.357)

108. 3-oxoacyl-[acyl-carrier-protein] reductase (n-C4:0), EC 1.1.1.100
   Acetoacetyl-ACP + H+ + NADPH <-> (3R)-3-Hydroxyacyl-[acyl-carrier protein] + NADP+  (cytosol)
   Genes: 585506.3.peg.1692 or 585506.3.peg.353 or 585506.3.peg.449

109. 3-hydroxyacyl-[acyl-carrier-protein] dehydratase (n-C4:0), EC 4.2.1.58
   (3R)-3-Hydroxyacyl-[acyl-carrier protein] -> But-2-enoyl-[acyl-carrier protein] + H2O  (cytosol)
   Genes: 585506.3.peg.350 or 585506.3.peg.359

110. enoyl-[acyl-carrier-protein] reductase (NADPH) (n-C4:0), EC 2.3.1.86
   But-2-enoyl-[acyl-carrier protein] + H+ + NADPH -> Butyryl-ACP (n-C4:0ACP) + NADP+  (cytosol)
   Genes: 585506.3.peg.412

111. 3-oxoacyl-[acyl-carrier-protein] synthase (n-C6:0), EC 2.3.1.86
   Butyryl-ACP (n-C4:0ACP) + H+ + Malonyl-[acyl-carrier protein] -> 3-Oxohexanoyl-[acyl-carrier protein] + acyl carrier protein + CO2  (cytosol)
   Genes: (585506.3.peg.1638 and 585506.3.peg.352) or (585506.3.peg.352 and 585506.3.peg.357)

112. 3-oxoacyl-[acyl-carrier-protein] reductase (n-C6:0), EC 1.1.1.100, 2.3.1.-, 2.3.1.85
   3-Oxohexanoyl-[acyl-carrier protein] + H+ + NADPH <-> (R)-3-Hydroxyhexanoyl-[acyl-carrier protein] + NADP+  (cytosol)
   Genes: 585506.3.peg.1692 or 585506.3.peg.353 or 585506.3.peg.449

113. 3-hydroxyacyl-[acyl-carrier-protein] dehydratase (n-C6:0), EC 2.3.1.-, 2.3.1.85, 2.3.1.86
   (R)-3-Hydroxyhexanoyl-[acyl-carrier protein] -> H2O + trans-Hex-2-enoyl-[acyl-carrier protein]  (cytosol)
   Genes: 585506.3.peg.350 or 585506.3.peg.359

114. enoyl-[acyl-carrier-protein] reductase (NADPH) (n-C6:0), EC 2.3.1.86
   H+ + NADPH + trans-Hex-2-enoyl-[acyl-carrier protein] -> Hexanoyl-ACP (n-C6:0ACP) + NADP+  (cytosol)
   Genes: 585506.3.peg.412

115. 3-oxoacyl-[acyl-carrier-protein] synthase (n-C8:0), EC 2.3.1.86
   H+ + Hexanoyl-ACP (n-C6:0ACP) + Malonyl-[acyl-carrier protein] -> 3-Oxooctanoyl-[acyl-carrier protein] + acyl carrier protein + CO2  (cytosol)
   Genes: (585506.3.peg.1638 and 585506.3.peg.352) or (585506.3.peg.352 and 585506.3.peg.357)

116. 3-oxoacyl-[acyl-carrier-protein] reductase (n-C8:0), EC 1.1.1.100, 2.3.1.-, 2.3.1.85
   3-Oxooctanoyl-[acyl-carrier protein] + H+ + NADPH <-> (R)-3-Hydroxyoctanoyl-[acyl-carrier protein] + NADP+  (cytosol)
   Genes: 585506.3.peg.1692 or 585506.3.peg.353 or 585506.3.peg.449

117. 3-hydroxyacyl-[acyl-carrier-protein] dehydratase (n-C8:0), EC 2.3.1.-, 2.3.1.85, 2.3.1.86
   (R)-3-Hydroxyoctanoyl-[acyl-carrier protein] -> H2O + trans-Oct-2-enoyl-[acyl-carrier protein]  (cytosol)
   Genes: 585506.3.peg.350 or 585506.3.peg.359

118. enoyl-[acyl-carrier-protein] reductase (NADPH) (n-C8:0), EC 2.3.1.86
   H+ + NADPH + trans-Oct-2-enoyl-[acyl-carrier protein] -> NADP+ + Octanoyl-ACP (n-C8:0ACP)  (cytosol)
   Genes: 585506.3.peg.412

119. 3-oxoacyl-[acyl-carrier-protein] synthase (n-C10:0), EC 2.3.1.86
   H+ + Malonyl-[acyl-carrier protein] + Octanoyl-ACP (n-C8:0ACP) -> 3-Oxodecanoyl-[acyl-carrier protein] + acyl carrier protein + CO2  (cytosol)
   Genes: (585506.3.peg.1638 and 585506.3.peg.352) or (585506.3.peg.352 and 585506.3.peg.357)

120. 3-oxoacyl-[acyl-carrier-protein] reductase (n-C10:0), EC 1.1.1.100, 2.3.1.-, 2.3.1.85
   3-Oxodecanoyl-[acyl-carrier protein] + H+ + NADPH <-> (R)-3-Hydroxydecanoyl-[acyl-carrier protein] + NADP+  (cytosol)
   Genes: 585506.3.peg.1692 or 585506.3.peg.353 or 585506.3.peg.449

121. 3-hydroxyacyl-[acyl-carrier-protein] dehydratase (n-C10:0), EC 2.3.1.-, 2.3.1.85, 2.3.1.86
   (R)-3-Hydroxydecanoyl-[acyl-carrier protein] -> H2O + trans-Dec-2-enoyl-[acyl-carrier protein]  (cytosol)
   Genes: 585506.3.peg.350 or 585506.3.peg.359

122. enoyl-[acyl-carrier-protein] reductase (NADPH) (n-C10:0), EC 2.3.1.86
   H+ + NADPH + trans-Dec-2-enoyl-[acyl-carrier protein] -> Decanoyl-ACP (n-C10:0ACP) + NADP+  (cytosol)
   Genes: 585506.3.peg.412

123. 3-oxoacyl-[acyl-carrier-protein] synthase (n-C12:0), EC 2.3.1.86
   Decanoyl-ACP (n-C10:0ACP) + H+ + Malonyl-[acyl-carrier protein] -> 3-Oxododecanoyl-[acyl-carrier protein] + acyl carrier protein + CO2  (cytosol)
   Genes: (585506.3.peg.1638 and 585506.3.peg.352) or (585506.3.peg.352 and 585506.3.peg.357)

124. 3-oxoacyl-[acyl-carrier-protein] reductase (n-C12:0), EC 1.1.1.100, 2.3.1.-, 2.3.1.85
   3-Oxododecanoyl-[acyl-carrier protein] + H+ + NADPH <-> (R)-3-Hydroxydodecanoyl-[acyl-carrier protein] + NADP+  (cytosol)
   Genes: 585506.3.peg.1692 or 585506.3.peg.353 or 585506.3.peg.449

125. 3-hydroxyacyl-[acyl-carrier-protein] dehydratase (n-C12:0), EC 2.3.1.-, 2.3.1.85, 2.3.1.86
   (R)-3-Hydroxydodecanoyl-[acyl-carrier protein] -> H2O + trans-Dodec-2-enoyl-[acyl-carrier protein]  (cytosol)
   Genes: 585506.3.peg.350 or 585506.3.peg.359

126. enoyl-[acyl-carrier-protein] reductase (NADPH) (n-C12:0), EC 2.3.1.86
   H+ + NADPH + trans-Dodec-2-enoyl-[acyl-carrier protein] -> Dodecanoyl-ACP (n-C12:0ACP) + NADP+  (cytosol)
   Genes: 585506.3.peg.412